# Folate biosynthesis - Candidatus Pelagibacter sp. RS39
KEGG pathway pela00790
Organism: Candidatus Pelagibacter sp. RS39 (Prokaryotes > Bacteria > Alphaproteobacteria > Pelagibacter)
Derived from the reference map by orthology, which does not show that the pathway is active here.
Only part of this genome's gene assignments is listed here.
Class: Metabolism > Metabolism of cofactors and vitamins

Reactions
- 4-Amino-4-deoxychorismate => 4-Aminobenzoate. 4-Amino-4-deoxychorismate <=> 4-Aminobenzoate + Pyruvate (R05553, EC 4.1.3.38). Catalysed by 4-amino-4-deoxychorismate lyase: B5L73_02710.
